Propanoate metabolism in Lactobacillus johnsonii FI9785
Subsystem of Lactobacillus johnsonii FI9785 (Tjmoutinho/Lactobacillus), a genome-scale metabolic model of Lactobacillus johnsonii FI9785. It holds 6 reactions and 9 genes.
The model file names no subsystems; reactions are grouped by the subsystem or pathway that their identifiers have in BiGG, VMH, KEGG or MetaCyc, so a group may be only a fragment of its pathway.

1. (S)-2-Methyl-3-oxopropanoyl-CoA:pyruvate carboxyltransferase, EC 2.1.3.1
   Pyruvate + D-methylmalonyl-CoA <=> Oxaloacetate + Propionyl-CoA  (cytosol)
   Genes: 633699_._4_._peg_._847

2. Malonyl-CoA:pyruvate carboxytransferase, EC 2.1.3.1
   Pyruvate + Malonyl-CoA <=> Acetyl-CoA + Oxaloacetate  (cytosol)
   Genes: 633699_._4_._peg_._847

3. propanoyl-CoA:phosphate propanoyltransferase, EC 2.3.1.-, 2.3.1.222, 2.3.1.8
   Phosphate + Propionyl-CoA <=> CoA + Propionyl phosphate  (cytosol)
   Genes: 633699_._4_._peg_._1252

4. ATP:propanoate phosphotransferase, EC 2.7.2.1, 2.7.2.15
   ATP + Propionate <=> ADP + Propionyl phosphate  (cytosol)
   Genes: 633699_._4_._peg_._1224 or 633699_._4_._peg_._437

5. 3-oxopropanoate:NADP+ oxidoreductase (CoA-malonylating), EC 1.2.1.-, 1.2.1.18, 1.2.1.75
   NADP + CoA + 3-Oxopropanoate <=> NADPH + H+ + Malonyl-CoA  (cytosol)
   Genes: 633699_._4_._peg_._982

6. 2-Hydroxybutyrate:NAD+ oxidoreductase, EC 1.1.1.27
   NAD + 2-Hydroxybutyrate <=> NADH + H+ + 2-Oxobutyrate  (cytosol)
   Genes: 633699_._4_._peg_._1457 or 633699_._4_._peg_._1710 or 633699_._4_._peg_._274 or 633699_._4_._peg_._790

Genes: 633699_._4_._peg_._847, 633699_._4_._peg_._982, 633699_._4_._peg_._1252, 633699_._4_._peg_._1224, 633699_._4_._peg_._437, 633699_._4_._peg_._1457, 633699_._4_._peg_._1710, 633699_._4_._peg_._274, 633699_._4_._peg_._790